One subsystem of KBase model GCF_000243135.2, a genome-scale metabolic model of Desulfitobacterium dichloroeliminans LMG P-21439: 17 reactions and 13 genes.
The model file names no subsystems; reactions are grouped by the subsystem or pathway that their identifiers have in BiGG, VMH, KEGG or MetaCyc, so a group may be only a fragment of its pathway.

reaction | equation | compartment | EC | gene rule | PMID
N2-Acetyl-L-ornithine:2-oxoglutarate aminotransferase | 2-Oxoglutarate + N-Acetylornithine ⇌ L-Glutamate + 2-Acetamido-5-oxopentanoate | cytosol | 2.6.1.11 | DESDI_RS02705 | -
ATP:L-glutamate 5-phosphotransferase | ATP + L-Glutamate ⇌ ADP + L-Glutamyl 5-phosphate | cytosol | 2.7.2.11 | DESDI_RS07870 | -
L-glutamate-5-semialdehyde:NADP+ 5-oxidoreductase (phosphorylating) | NADPH + H+ + L-Glutamyl 5-phosphate → NADP + Phosphate + L-Glutamate5-semialdehyde | cytosol | 1.2.1.41 | DESDI_RS07875 | -
L-glutamate 5-semialdehyde dehydratase (spontaneous) | L-Glutamate5-semialdehyde → H2O + H+ + 1-Pyrroline-5-carboxylate | cytosol | - | - | -
L-Proline:NADP+ 5-oxidoreductase | NADP + L-Proline ⇌ NADPH + 2 H+ + 1-Pyrroline-5-carboxylate | cytosol | 1.5.1.2 | DESDI_RS07865 | -
L-Proline:NAD+ 5-oxidoreductase | NAD + L-Proline ⇌ NADH + 2 H+ + 1-Pyrroline-5-carboxylate | cytosol | 1.5.1.2 | DESDI_RS07865 | -
Acetyl-CoA:L-glutamate N-acetyltransferase | Acetyl-CoA + L-Glutamate → CoA + H+ + N-Acetyl-L-glutamate | cytosol | 2.3.1.1 | DESDI_RS02695 | -
N2-Acetyl-L-ornithine:L-glutamate N-acetyltransferase | L-Glutamate + N-Acetylornithine ⇌ Ornithine + N-Acetyl-L-glutamate | cytosol | 2.3.1.35 | DESDI_RS02695 | -
Carbamoyl-phosphate:L-ornithine carbamoyltransferase | Ornithine + Carbamoylphosphate → Phosphate + H+ + Citrulline | cytosol | 2.1.3.3 | DESDI_RS02780 | -
L-ornithine carboxy-lyase (putrescine-forming) | Ornithine + H+ → CO2 + Putrescine | cytosol | 4.1.1.17 | - | -
ATP:N-acetyl-L-glutamate 5-phosphotransferase | ATP + N-Acetyl-L-glutamate ⇌ ADP + n-acetylglutamyl-phosphate | cytosol | 2.7.2.8 | DESDI_RS02700 | -
N-acetyl-L-glutamate-5-semialdehyde:NADP+ 5-oxidoreductase (phosphrylating) | NADPH + H+ + n-acetylglutamyl-phosphate → NADP + Phosphate + 2-Acetamido-5-oxopentanoate | cytosol | 1.2.1.38 | DESDI_RS02690 | -
4-Guanidinobutanamide amidohydrolase | H2O + 4-Guanidinobutanamide → NH3 + 4-Guanidinobutanoate | cytosol | 3.5.1.4 | DESDI_RS02450 and DESDI_RS01220 | -
L-arginine carboxy-lyase (agmatine-forming) | L-Arginine + H+ → CO2 + Agmatine | cytosol | 4.1.1.19 | DESDI_RS00715 | -
Agmatine amidinohydrolase | H2O + Agmatine → Urea + Putrescine | cytosol | 3.5.3.11 | DESDI_RS00535 | -
4-Aminobutyraldehyde:NAD+ oxidoreductase | H2O + NADP + 4-Aminobutanal → NADPH + 2 H+ + GABA | cytosol | 1.2.1.3 | DESDI_RS03270 | -
4-aminobutanal:NAD+ 1-oxidoreductase | H2O + NAD + 4-Aminobutanal → NADH + 2 H+ + GABA | cytosol | 1.2.1.-, 1.2.1.19, 1.2.1.3 | DESDI_RS03270 | -

Subsystem: Arginine and proline metabolism